Path2Models BMID000000142035: beta-Alanine metabolism
Organism: Cellulosilyticum lentocellum (strain ATCC 49066 / DSM 5427 / NCIMB 11756 / RHM5)
9 reactions and 9 genes.
The model assigns no subsystems; reactions are grouped by the KEGG pathway of their KEGG reaction, so a group may be only a fragment of its pathway. Arrows are two-way because the pipeline did not curate directions.

- H2O + 4-ammoniobutanal + NAD(+) <-> 2 H(+) + NADH(2-) + 4-aminobutanoate in the intracellular. 4-aminobutanal:NAD+ 1-oxidoreductase (EC 1.2.1.-, 1.2.1.19, 1.2.1.3), encoded by Clole_2175.
- H2O + 3-ammoniopropanal + NAD(+) <-> 2 H(+) + NADH(2-) + beta-alanine zwitterion in the intracellular. 3-aminopropanal:NAD+ oxidoreductase (EC 1.2.1.-, 1.2.1.19, 1.2.1.3, 1.2.1.5, 1.2.1.8), encoded by Clole_2175.
- 3-oxopropanoate + L-glutamate <-> beta-alanine zwitterion + 2-oxoglutarate in the intracellular. beta-alanine:2-oxoglutarate aminotransferase (EC 2.6.1.19, 2.6.1.55), encoded by Clole_0538.
- H(+) + diphosphate(3-) + AMP + (R)-pantothenate <-> beta-alanine zwitterion + ATP + (R)-pantoate in the intracellular. (R)-Pantoate:beta-alanine ligase (AMP-forming) (EC 6.3.2.1), encoded by Clole_1157 or MetaCyc_GIWK_1253_MONOMER.
- 3-oxopropanoate + L-alanine zwitterion <-> beta-alanine zwitterion + pyruvate in the intracellular. L-Alanine:3-oxopropanoate aminotransferase (EC 2.6.1.18), encoded by Clole_0538.
- 2 H(+) + H2O + N-carbamoyl-beta-alaninate <-> CO(2) + beta-alanine zwitterion + NH4(+) in the intracellular. N-Carbamoyl-beta-alanine amidohydrolase (EC 3.5.1.6), no gene assigned.
- H(+) + 5'-S-methyl-5'-thioadenosine + spermine(4+) <-> spermidine(3+) + S-adenosylmethioninaminium in the intracellular. S-adenosylmethioninamine:spermidine 3-aminopropyltransferase (EC 2.5.1.16, 2.5.1.22), encoded by Clole_1384 or Clole_1552.
- H(+) + uracil + NADPH <-> NADP(+) + 5,6-dihydrouracil in the intracellular. 5,6-Dihydrouracil:NADP+ oxidoreductase (EC 1.3.1.1, 1.3.1.2), encoded by MetaCyc_GIWK_609_MONOMER.
- H2O + 5,6-dihydrouracil <-> H(+) + N-carbamoyl-beta-alaninate in the intracellular. 5,6-Dihydrouracil amidohydrolase (EC 3.5.2.2), encoded by Clole_0544 or MetaCyc_GIWK_608_MONOMER.